1196181.4 (emmamglass/PATHGENN): Glycine, serine and threonine metabolism
Organism: Listeria monocytogenes serotype 1/2a str. 04-5457
23 reactions and 33 genes.
The model file names no subsystems; reactions are grouped by the subsystem or pathway that their identifiers have in BiGG, VMH, KEGG or MetaCyc, so a group may be only a fragment of its pathway.
The model names genes by KEGG entries, such as apra:G3A50_06285. These are probably homologs, not this organism's own genes.

reaction | equation | compartment | EC | gene rule | PMID
rxn27728_c: Betaine-Aldehyde Dehydrogenase | Betaine aldehyde + H2O + NAD <=> BET + NADH + 2 H+ | cytosol | 1.2.1.8 | apra:G3A50_06285 | -
rxn33145_c: P-Cumic Alcohol:Nadp+ Oxidoreductase | H2O + NADP + Betaine aldehyde <=> NADPH + 2 H+ + BET | cytosol | 1.2.1.8 | apra:G3A50_06285 | -
rxn27724_c: Aspartate Kinase | ATP + L-Aspartate <=> ADP + 4-Phospho-L-aspartate | cytosol | 2.7.2.4 | lmo:lmo1235 or lmn:LM5578_1577 or lmn:LM5578_2573 | -
rxn33374_c: Aspartate-Semialdehyde Dehydrogenase | 4-Phospho-L-aspartate + NADPH + H+ <=> L-Aspartate4-semialdehyde + NADP + Phosphate | cytosol | 1.2.1.11 | kci:CKCE_0405 or lmn:LM5578_1578 | -
rxn27933_c: Homoserine Dehydrogenase | L-Homoserine + NAD <=> NADH + H+ + L-Aspartate4-semialdehyde | cytosol | 1.1.1.3 | lmn:LM5578_2742 | -
rxn27932_c: Homoserine Dehydrogenase | NADP + L-Homoserine <=> NADPH + H+ + L-Aspartate4-semialdehyde | cytosol | 1.1.1.3 | lmn:LM5578_2742 | -
rxn16642_c: N2-acetyl-L-2,4-diaminobutanoate amidohydrolase | (2S)-2-acetamido-4-aminobutanoate + H2O <=> L-2,4-Diaminobutyrate + Acetate | cytosol | 3.5.1.-, 3.5.1.125 | daa:AKL17_0185 | -
rxn01142_c: Creatine amidinohydrolase | Creatine + H2O => Urea + Sarcosine | cytosol | 3.5.3.3 | mamo:A6B35_32655 or sace:GIY23_15095 | -
rxn20630_c: 3Php Transaminase | phosphoserine + 2-Oxoglutarate <=> 3-Phosphonooxypyruvate + L-Glutamate | cytosol | 2.6.1.52 | lmn:LM5578_0032 | -
rxn31801_c: Phosphoglycerate Dehydrogenase | NAD + 3-Phosphoglycerate <=> NADH + H+ + 3-Phosphonooxypyruvate | cytosol | 1.1.1.95 | lmo:lmo2824 | -
rxn30983_c: L-O-Phosphoserine phosphohydrolase | H2O + phosphoserine => Phosphate + L-Serine | cytosol | 3.1.3.3 | obj:EIO64_02585 or fpl:Ferp_0598 or paee:R70331_02005 or bsy:I653_06750 | -
rxn33994_c: Tryptophan Synthase | L-Serine + Indoleglycerol phosphate <=> H2O + L-Tryptophan + Glyceraldehyde3-phosphate | cytosol | 4.2.1.20 | lmo:lmo1627 or lmo:lmo1628 | -
rxn32961_c: L-Serine Ammonia-Lyase | L-Serine => NH3 + Pyruvate | cytosol | 4.2.1.13, 4.3.1.17, 4.3.1.19 | lmr:LMR479A_1923 or lmn:LM5578_2014 or lmr:LMR479A_2101 | -
rxn38130_c: 5,10-Methylenetetrahydrofolate:glycine hydroxymethyltransferase | L-Serine + Tetrahydrofolate <=> H2O + Glycine + 5-10-Methylenetetrahydrofolate | cytosol | 2.1.2.1 | rgl:CS053_14505 or lmo:lmo2539 | -
rxn30384_c: Glycine-Cleavage Complex (Lipoylprotein), Mitochondrial | Lipoylprotein + Glycine + H+ <=> S-Aminomethyldihydrolipoylprotein + CO2 | cytosol | 1.4.4.2 | lmn:LM5578_1488 or lmo:lmo1350 | -
rxn06600_c: S-Aminomethyldihydrolipoylprotein:(6S)-Tetrahydrofolate Aminomethyltransferase (Ammonia-Forming) | Tetrahydrofolate + S-Aminomethyldihydrolipoylprotein <=> Dihydrolipolprotein + NH3 + 5-10-Methylenetetrahydrofolate | cytosol | 2.1.2.10 | lmt:LMRG_00798 | -
rxn30386_c: dihydrolipoylprotein:NAD+ oxidoreductase | NAD + Dihydrolipolprotein <=> NADH + H+ + Lipoylprotein | cytosol | 1.8.1.4 | lmo:lmo1055 or lmn:LM5578_1511 | -
rxn38981_c: Rxn0-5234.M.Chlamyexp.L-Allo-Threonine | L-Allothreonine <=> Glycine + Acetaldehyde | cytosol | 4.1.2.48, 4.1.2.49, 4.1.2.5 | lcp:LC55x_3629 | -
rxn35214_c: Threonine Aldolase | L-Threonine <=> Glycine + Acetaldehyde | cytosol | 4.1.2.5 | lcp:LC55x_3629 | -
rxn27943_c: D-Glycerate Dehydrogenase | Glycerate + NAD <=> Hydroxypyruvate + NADH + H+ | cytosol | 1.1.1.26, 1.1.1.29, 1.1.1.81 | lmn:LM5578_2936 or kro:BVG79_p1000110 | -
rxn38153_c: ATP:L-homoserine O-phosphotransferase | ATP + L-Homoserine => ADP + H+ + O-Phospho-L-homoserine | cytosol | 2.7.1.39 | lmn:LM5578_2740 | -
rxn31088_c: O-Phospho-L-homoserine phospho-lyase (adding water) | O-Phospho-L-homoserine + H2O => Phosphate + L-Threonine | cytosol | 4.2.3.1, 4.2.99.2 | lmn:LM5578_2741 | -
rxn30143_c: L-serine dehydratase | L-Threonine => NH3 + 2-Oxobutyrate | cytosol | 4.3.1.19 | lmr:LMR479A_2101 | -

Genes: apra:G3A50_06285, lmn:LM5578_1488, lmo:lmo1350, kci:CKCE_0405, lmn:LM5578_1578, lmo:lmo1235, lmn:LM5578_1577, lmn:LM5578_2573, lmo:lmo1627, lmo:lmo1628, daa:AKL17_0185, mamo:A6B35_32655, sace:GIY23_15095, lmn:LM5578_2741, lmn:LM5578_2742, lmn:LM5578_0032, lmt:LMRG_00798, lmo:lmo1055, lmn:LM5578_1511, lmr:LMR479A_1923, lmn:LM5578_2014, lmr:LMR479A_2101, obj:EIO64_02585, fpl:Ferp_0598, paee:R70331_02005, bsy:I653_06750, lmo:lmo2824, lmn:LM5578_2936, kro:BVG79_p1000110, lcp:LC55x_3629, lmn:LM5578_2740, rgl:CS053_14505, lmo:lmo2539